One subsystem of Lactobacillus taiwanensis strain 601a (Tjmoutinho/Lactobacillus), a genome-scale metabolic model of Lactobacillus taiwanensis: 9 reactions and 9 genes.
The model file names no subsystems; reactions are grouped by the subsystem or pathway that their identifiers have in BiGG, VMH, KEGG or MetaCyc, so a group may be only a fragment of its pathway.

1. ATP:(R)-mevalonate 5-phosphotransferase, EC 2.7.1.36
   ATP + Mevalonic acid <=> ADP + H+ + 5-phosphomevalonate  (cytosol)
   Genes: 508451_._10_._peg_._371 or 508451_._10_._peg_._1927

2. ATP:(R)-5-phosphomevalonate phosphotransferase, EC 2.7.4.2
   ATP + H+ + 5-phosphomevalonate <=> ADP + 5-diphosphomevalonate  (cytosol)
   Genes: 508451_._10_._peg_._369

3. ATP:(R)-5-diphosphomevalonate carboxy-lyase (adding ATP; isopentenyl-diphosphate-forming), EC 4.1.1.33
   ATP + 5-diphosphomevalonate => ADP + Phosphate + CO2 + Isopentenyldiphosphate  (cytosol)
   Genes: 508451_._10_._peg_._370

4. trans,trans-Farnesyl-diphosphate:isopentenyl-diphosphate farnesyltranstransferase, EC 2.5.1.29
   Isopentenyldiphosphate + Farnesyldiphosphate => PPi + H+ + Geranylgeranyl diphosphate  (cytosol)
   Genes: 508451_._10_._peg_._1023

5. Isopentenyl-diphosphate delta3-delta2-isomerase, EC 5.3.3.2
   Isopentenyldiphosphate <=> DMAPP  (cytosol)
   Genes: 508451_._10_._peg_._368

6. Dimethylallyl-diphosphate:isopentenyl-diphosphate, EC 2.5.1.1
   Isopentenyldiphosphate + DMAPP => PPi + H+ + Geranyldiphosphate  (cytosol)
   Genes: 508451_._10_._peg_._1790

7. Geranyl-diphosphate:isopentenyl-diphosphate geranyltrans-transferase, EC 2.5.1.10
   Isopentenyldiphosphate + Geranyldiphosphate => PPi + H+ + Farnesyldiphosphate  (cytosol)
   Genes: 508451_._10_._peg_._1790 or 508451_._10_._peg_._1790

8. Undecaprenyl diphosphate synthase, EC 2.5.1.31
   8 Isopentenyldiphosphate + Farnesyldiphosphate <=> 8 PPi + 8 H+ + Bactoprenyl diphosphate  (cytosol)
   Genes: 508451_._10_._peg_._1738

9. (R)-Mevalonate:NAD+ oxidoreductase (CoA-acetylating), EC 1.1.1.88
   2 NAD + CoA + Mevalonic acid <=> 2 NADH + 2 H+ + HMG-CoA  (cytosol)
   Genes: 508451_._10_._peg_._1377

Genes: 508451_._10_._peg_._1023, 508451_._10_._peg_._368, 508451_._10_._peg_._370, 508451_._10_._peg_._371, 508451_._10_._peg_._1927, 508451_._10_._peg_._1377, 508451_._10_._peg_._1790, 508451_._10_._peg_._369, 508451_._10_._peg_._1738

Subsystem: Terpenoid backbone biosynthesis